filtered-Reactions.tbl (DriesClose/Validation-PaRMMoSaHN): glucosinolate biosynthesis from homomethionine
Organism: an organism or community that the file does not name
7 reactions and 3 genes.

1. L-Cysteine hydrogen-sulfide-lyase (deaminating; pyruvate-forming), EC 4.4.1.1, 4.2.1.15
   H2O + L-Cysteine -> H+ + Pyruvate + NH3 + H2S  (cytosol)
   Genes: EABAIN_00305 or EABAIN_04230 or EABAIN_10765

2. L-Cystine L-Cysteine-lyase (deaminating), EC 4.4.1.1, 4.2.1.15
   H2O + L-Cystine <-> Pyruvate + NH3 + Thiocysteine  (cytosol)
   Genes: EABAIN_00305 or EABAIN_04230 or EABAIN_10765

3. Cystathionine L-homocysteine-lyase (deaminating), EC 4.4.1.13, 4.4.1.6, 4.4.1.8
   H2O + Cystathionine -> Pyruvate + NH3 + Homocysteine  (cytosol)
   Genes: EABAIN_00305 or EABAIN_04230

4. Selenocystathionine L-homocysteine-lyase (deaminating), EC 4.4.1.13, 4.4.1.6, 4.4.1.8
   H2O + Selenocystathionine -> Pyruvate + NH3 + Selenohomocysteine  (cytosol)
   Genes: EABAIN_00305 or EABAIN_04230

5. S-Alkyl-L-cysteine alkylthiol-lyase (deaminating), EC 4.4.1.13, 4.4.1.6, 4.4.1.8
   H2O + H+ + S-Alkyl-L-cysteine -> Pyruvate + NH3 + Alkyl thiol  (cytosol)
   Genes: EABAIN_00305 or EABAIN_04230

6. RS-CH2-CH(NH3+)COO- thiol-lyase (deaminating), EC 4.4.1.13, 4.4.1.6, 4.4.1.8
   H2O + H+ + S-Aryl-L-cysteine -> Pyruvate + NH3 + RSH  (cytosol)
   Genes: EABAIN_00305 or EABAIN_04230

7. L-cystathionine L-homocysteine-lyase (deaminating; pyruvate-forming), EC 4.4.1.13, 4.4.1.6, 4.4.1.8
   H2O + (2R)-2-azaniumyl-4-{[(2R)-2-azaniumyl-2-carboxylatoethyl]sulfanyl}butanoate -> Pyruvate + NH3 + Homocysteine  (cytosol)
   Genes: EABAIN_00305 or EABAIN_04230